One subsystem of AGORA2 Escherichia coli KTE4, a genome-scale metabolic model of Escherichia coli KTE4, version 2.01: 6 reactions and 8 genes.

1. Carnityl-CoA dehydratse, EC 4.2.1.149
   L-Carnitinyl-CoA <=> crotonobetainyl-CoA + H2O  (cytosol)
   Genes: WCC_RS21965 or WP_001513578.1
   MetaNetX MNXR20191

2. 2,3-dihydroxybenzoate adenylate synthase, EC 2.7.7.58
   2,3-Dihydroxybenzoate + ATP + H+ => (2,3-Dihydroxybenzoyl)adenylate + Diphosphate  (cytosol)
   Genes: WCC_RS19440
   MetaNetX MNXR1543

3. Protein arginine iminohydrolase
   L-Arginyl-Protein + H2O + H+ <=> Ammonium + Protein L-citrulline  (cytosol)
   Genes: WCC_RS19720

4. NADPH protein-disulfide oxidoreductase
   NADP+ + Protein dithiol <=> H+ + NADPH + Protein disulfide  (cytosol)
   Genes: WCC_RS00835
   MetaNetX MNXR7442

5. triphosphoribosyl-dephospho-CoA synthase
   ATP + Dephospho-CoA + H+ <=> Adenine + 2-(5-triphosphoribosyl)-3-dephospho-CoA  (cytosol)
   Genes: WCC_RS10105 or WP_001295473.1

6. Peptide-methionine thioredoxin-disulfide S-oxidoreductase
   H2O + Peptide-L-methionine + Oxidized thioredoxin <=> Peptide-L-methionine (R)-S-oxide + Reduced thioredoxin  (cytosol)
   Genes: WCC_RS13635
   MetaNetX MNXR85179

Subsystem: Others